MetaCyc:glycolysis IV in an organism or community that the file does not name
Subsystem of Model Exported from COBRA Toolbox (emilpaulitz/PCM), a genome-scale metabolic model of an organism or community that the file does not name. It holds 9 reactions and 16 genes.

reaction | equation | compartment | EC | gene rule | PMID
2-phospho-D-glycerate hydro-lyase (phosphoenolpyruvate-forming) | 2-Phosphoglycerate <-> H2O, water + Phosphoenolpyruvate | chloroplast | 4.2.1.11 | ATKyr_1_1G66370 | -
D-glyceraldehyde 3-phosphate:NADP+ oxidoreductase | H2O, water + Nicotinamide adenine dinucleotide phosphate + Glyceraldehyde 3-phosphate -> Nicotinamide adenine dinucleotide phosphate - reduced + 2 H+, proton + 3-Phosphoglycerate | chloroplast | 1.2.1.9, 1.2.1.90 | - | -
ATP:D-fructose-6-phosphate 1-phosphotransferase | Adenosine 5-triphosphate + H+, proton + D-Fructose 6-phosphate -> Adenosine 5-diphosphate + Fructose 1,6-bisphosphate | chloroplast | 2.7.1.11 | ATKyr_1_2G23600 or ATKyr_1_5G60280 | -
ATP:3-phospho-D-glycerate 1-phosphotransferase | Adenosine 5-triphosphate + 3-Phosphoglycerate <-> Adenosine 5-diphosphate + 3-Phospho-D-glyceroyl phosphate | chloroplast | 2.7.2.3 | ATKyr_1_1G51510 or ATKyr_1_3G21670 | -
Pyr kinase | Adenosine 5-diphosphate + Phosphoenolpyruvate + H+, proton -> Adenosine 5-triphosphate + Pyruvate | chloroplast | 2.7.1.40 | (ATKyr_1_1G38990 and ATKyr_1_3G32170) or (ATKyr_1_3G32170 and ATKyr_1_5G51820) | -
D-glyceraldehyde-3-phosphate:NAD+ oxidoreductase (phosphorylating) | Nicotinamide adenine dinucleotide + Orthophosphate + Glyceraldehyde 3-phosphate <-> Nicotinamide adenine dinucleotide - reduced + H+, proton + 3-Phospho-D-glyceroyl phosphate | chloroplast | 1.2.1.12, 1.2.1.59 | ATKyr_1_1G25100 or ATKyr_1_1G71690 | -
D-fructose-1,6-bisphosphate D-glyceraldehyde-3-phosphate-lyase (glycerone-phosphate-forming) | Fructose 1,6-bisphosphate <-> 4 H+, proton + glycerone phosphate + Glyceraldehyde 3-phosphate | chloroplast | 4.1.2.13 | ATKyr_1_2G11490 or ATKyr_1_2G22600 or ATKyr_1_4G46230 | -
D-glyceraldehyde-3-phosphate aldose-ketose-isomerase | Glyceraldehyde 3-phosphate <-> glycerone phosphate | chloroplast | 5.3.1.1 | ATKyr_1_2G22440 | -
D-phosphoglycerate 2,3-phosphomutase | 2-Phosphoglycerate <-> 3-Phosphoglycerate | chloroplast | 5.4.2.11, 5.4.2.12 | ATKyr_1_1G30620 or ATKyr_1_1G70250 | -